NAD Biosynthesis (SMP0404521)

Organism: Yersinia pseudotuberculosis PB1/+
Category: Metabolite Pathway / Metabolic
Propagated by homology from SMP0000849

Description:
Nicotinamide adenine dinucleotide (NAD) can be biosynthesized from L-aspartic acid. This amino acid reacts with oxygen through an L-aspartate oxidase resulting in a hydrogen ion, hydrogen peroxide and an iminoaspartic acid. The latter compound interacts with dihydroxyacetone phosphate through a quinolinate synthase A, resulting in a phosphate, water, and a quinolic acid. Quinolic acid interacts with phosphoribosyl pyrophosphate and hydrogen ion through a quinolinate phosphoribosyltransferase resulting in pyrophosphate, carbon dioxide and nicotinate beta-D-ribonucleotide. The latter is adenylated through an ATP driven nicotinate-mononucleotide adenylyltransferase releasing a pyrophosphate and resulting in a nicotinic acid adenine dinucleotide. Nicotinic acid adenine dinucleotide is processed through an NAD synthetase, NH3-dependent in two different manners. In the first case, Nicotinic acid adenine dinucleotide interacts with ATP, L-glutamine and water through the enzyme and results in hydrogen ion, AMP, pyrophosphate, L-glutamic acid and NAD. In the second case, Nicotinic acid adenine dinucleotide interacts with ATP and ammonium through the enzyme resulting in a pyrophosphate, AMP, hydrogen ion and NAD. NAD then proceeds to regulate its own pathway by repressing L-aspartate oxidase. As a general rule, most prokaryotes utilize the aspartate de novo pathway, in which the nicotinate moiety of NAD is synthesized from aspartate , while in eukaryotes, the de novo pathway starts with tryptophan.